# Histidine metabolism - Methanothermobacter sp. EMTCatA1
KEGG pathway mete00340
Organism: Methanothermobacter sp. EMTCatA1 (Prokaryotes > Archaea > Methanobacteriota > Methanothermobacter)
Derived from the reference map by orthology, which does not show that the pathway is active here.
Class: Metabolism > Amino acid metabolism

[Histidine biosynthesis, PRPP => histidine (module M00026, partly present)]
(1) 5-Phospho-alpha-D-ribose 1-diphosphate <=> 1-(5-Phospho-D-ribosyl)-ATP. 1-(5-Phospho-D-ribosyl)-ATP + Diphosphate <=> ATP + 5-Phospho-alpha-D-ribose 1-diphosphate (R01071, EC 2.4.2.17). Catalysed by ATP phosphoribosyltransferase: hisG_2 (tca_01453).
(2) 1-(5-Phospho-D-ribosyl)-ATP => Phosphoribosyl-AMP. 1-(5-Phospho-D-ribosyl)-ATP + H2O <=> Phosphoribosyl-AMP + Diphosphate (R04035, EC 3.6.1.31). Catalysed by phosphoribosyl-ATP pyrophosphohydrolase: hisE (tca_01237).
(3) Phosphoribosyl-AMP => 5-(5-Phospho-D-ribosylaminoformimino)-1-(5-phosphoribosyl)-imidazole-4-carboxamide. Phosphoribosyl-AMP + H2O <=> 5-(5-Phospho-D-ribosylaminoformimino)-1-(5-phosphoribosyl)-imidazole-4-carboxamide (R04037, EC 3.5.4.19). Catalysed by phosphoribosyl-AMP cyclohydrolase: hisI (tca_00225).
(4) 5-(5-Phospho-D-ribosylaminoformimino)-1-(5-phosphoribosyl)-imidazole-4-carboxamide <=> N-(5'-Phospho-D-1'-ribulosylformimino)-5-amino-1-(5''-phospho-D-ribosyl)-4-imidazolecarboxamide (R04640, EC 5.3.1.16). Catalysed by phosphoribosylformimino-5-aminoimidazole carboxamide ribotide isomerase: hisA_1 (tca_00642), hisA_2 (tca_00810).
(5) N-(5'-Phospho-D-1'-ribulosylformimino)-5-amino-1-(5''-phospho-D-ribosyl)-4-imidazolecarboxamide => D-erythro-1-(Imidazol-4-yl)glycerol 3-phosphate. N-(5'-Phospho-D-1'-ribulosylformimino)-5-amino-1-(5''-phospho-D-ribosyl)-4-imidazolecarboxamide + L-Glutamine <=> D-erythro-1-(Imidazol-4-yl)glycerol 3-phosphate + 1-(5'-Phosphoribosyl)-5-amino-4-imidazolecarboxamide + L-Glutamate (R04558, EC 4.3.2.10). Catalysed by imidazole glycerol-phosphate synthase subunit HisF: hisF (tca_01296); imidazole glycerol-phosphate synthase subunit HisH: hisH1 (tca_01472).
(6) D-erythro-1-(Imidazol-4-yl)glycerol 3-phosphate => 3-(Imidazol-4-yl)-2-oxopropyl phosphate. D-erythro-1-(Imidazol-4-yl)glycerol 3-phosphate <=> 3-(Imidazol-4-yl)-2-oxopropyl phosphate + H2O (R03457, EC 4.2.1.19). Catalysed by imidazoleglycerol-phosphate dehydratase: hisB (tca_01416).
(7) 3-(Imidazol-4-yl)-2-oxopropyl phosphate <=> L-Histidinol phosphate. L-Histidinol phosphate + 2-Oxoglutarate <=> 3-(Imidazol-4-yl)-2-oxopropyl phosphate + L-Glutamate (R03243, EC 2.6.1.9). Catalysed by histidinol-phosphate aminotransferase: hisC (tca_01536).
(8) L-Histidinol phosphate => L-Histidinol. Reaction R03013. No gene is listed for this step.
(9) L-Histidinol => L-Histidinal. L-Histidinol + NAD+ <=> L-Histidinal + NADH + H+ (R03012, EC 1.1.1.23). Catalysed by histidinol dehydrogenase: hisD (tca_00205).
(10) L-Histidinal => L-Histidine. L-Histidinal + H2O + NAD+ <=> L-Histidine + NADH + H+ (R01163, EC 1.1.1.23). Catalysed by histidinol dehydrogenase: hisD.
